Cardiolipin Biosynthesis CL(20:2(11Z,14Z)/16:0/20:5(5Z,8Z,11Z,14Z,17Z)/18:2(9Z,12Z)) (SMP0220755)

Organism: Homo sapiens
Category: Metabolite Pathway / Metabolic

Description:
Cardiolipin (CL) is an important component of the inner mitochondrial membrane where it constitutes about 20% of the total lipid composition. It is essential for the optimal function of numerous enzymes that are involved in mitochondrial energy metabolism (Wikipedia). Cardiolipin biosynthesis occurs mainly in the mitochondria, but there also exists an alternative synthesis route for CDP-diacylglycerol that takes place in the endoplasmic reticulum. This second route may supplement this pathway. All membrane-localized enzymes are coloured dark green in the image. First, dihydroxyacetone phosphate (or glycerone phosphate) from glycolysis is used by the cytosolic enzyme glycerol-3-phosphate dehydrogenase [NAD(+)] to synthesize sn-glycerol 3-phosphate. Second, the mitochondrial outer membrane enzyme glycerol-3-phosphate acyltransferase esterifies an acyl-group to the sn-1 position of sn-glycerol 3-phosphate to form 1-acyl-sn-glycerol 3-phosphate (lysophosphatidic acid or LPA). Third, the enzyme 1-acyl-sn-glycerol-3-phosphate acyltransferase converts LPA into phosphatidic acid (PA or 1,2-diacyl-sn-glycerol 3-phosphate) by esterifying an acyl-group to the sn-2 position of the glycerol backbone. PA is then transferred to the inner mitochondrial membrane to continue cardiolipin synthesis. Fourth, magnesium-dependent phosphatidate cytidylyltransferase catalyzes the conversion of PA into CDP-diacylglycerol. Fifth, CDP-diacylglycerol--glycerol-3-phosphate 3-phosphatidyltransferase synthesizes phosphatidylglycerophosphate (PGP). Sixth, phosphatidylglycerophosphatase and protein-tyrosine phosphatase dephosphorylates PGP to form phosphatidylglycerol (PG). Last, cardiolipin synthase catalyzes the synthesis of cardiolipin by transferring a phosphatidyl group from a second CDP-diacylglycerol to PG. It requires a divalent metal cation cofactor.

Reactions among these elements:
1. Dihydroxyacetone phosphate + NADH => Glycerol 3-phosphate + NAD; catalyst: Glycerol-3-phosphate dehydrogenase [NAD(+)], cytoplasmic (GPD1)
2. Eicosadienoyl-CoA + Glycerol 3-phosphate => Coenzyme A + LysoPA(20:2(11Z,14Z)/0:0); catalyst: Glycerol-3-phosphate acyltransferase (GPAM)

Proteins:
Glycerol-3-phosphate dehydrogenase [NAD(+)], cytoplasmic (GPD1, P21695); 1-Acyl-sn-glycerol-3-phosphate acyltransferase epsilon (AGPAT5, Q9NUQ2); Phosphatidate cytidylyltransferase 2 (CDS2, O95674); CDP-diacylglycerol--glycerol-3-phosphate 3-phosphatidyltransferase, mitochondrial (PGS1, Q32NB8); Phosphatidylglycerophosphatase and protein-tyrosine phosphatase 1 (PTPMT1, Q8WUK0); Cardiolipin synthase (CRLS1, Q9UJA2); Glycerol-3-phosphate acyltransferase

Genes in the diagram:
GPAM

Metabolites:
Coenzyme A; Cytidine monophosphate; Cytidine triphosphate; Dihydroxyacetone phosphate; Eicosadienoyl-CoA; Glycerol 3-phosphate; Hydrogen Ion; LysoPA(20:2(11Z,14Z)/0:0); NAD; NADH; PA(20:2(11Z,14Z)/16:0); PG(16:0/16:0); Phosphate; Pyrophosphate; Water

References:
PMID 16678169, PMID 21173190, PMID 22409430, PMID 18238778, PMID 16460752, PMID 24549054, PMID 7772607, PMID 14702039, PMID 17974005